# Cardiolipin Biosynthesis CL(i-13:0/14:0/a-15:0/a-25:0) (SMP0231458, PW233201)

Organism: Homo sapiens
Category: Metabolite Pathway / Metabolic

## Description
Cardiolipin (CL) is an important component of the inner mitochondrial membrane where it constitutes about 20% of the total lipid composition. It is essential for the optimal function of numerous enzymes that are involved in mitochondrial energy metabolism (Wikipedia). Cardiolipin biosynthesis occurs mainly in the mitochondria, but there also exists an alternative synthesis route for CDP-diacylglycerol that takes place in the endoplasmic reticulum. This second route may supplement this pathway. All membrane-localized enzymes are coloured dark green in the image. First, dihydroxyacetone phosphate (or glycerone phosphate) from glycolysis is used by the cytosolic enzyme glycerol-3-phosphate dehydrogenase [NAD(+)] to synthesize sn-glycerol 3-phosphate. Second, the mitochondrial outer membrane enzyme glycerol-3-phosphate acyltransferase esterifies an acyl-group to the sn-1 position of sn-glycerol 3-phosphate to form 1-acyl-sn-glycerol 3-phosphate (lysophosphatidic acid or LPA). Third, the enzyme 1-acyl-sn-glycerol-3-phosphate acyltransferase converts LPA into phosphatidic acid (PA or 1,2-diacyl-sn-glycerol 3-phosphate) by esterifying an acyl-group to the sn-2 position of the glycerol backbone. PA is then transferred to the inner mitochondrial membrane to continue cardiolipin synthesis. Fourth, magnesium-dependent phosphatidate cytidylyltransferase catalyzes the conversion of PA into CDP-diacylglycerol. Fifth, CDP-diacylglycerol--glycerol-3-phosphate 3-phosphatidyltransferase synthesizes phosphatidylglycerophosphate (PGP). Sixth, phosphatidylglycerophosphatase and protein-tyrosine phosphatase dephosphorylates PGP to form phosphatidylglycerol (PG). Last, cardiolipin synthase catalyzes the synthesis of cardiolipin by transferring a phosphatidyl group from a second CDP-diacylglycerol to PG. It requires a divalent metal cation cofactor.

## Proteins
Glycerol-3-phosphate dehydrogenase [NAD(+)], cytoplasmic (GPD1, P21695); 1-Acyl-sn-glycerol-3-phosphate acyltransferase epsilon (AGPAT5, Q9NUQ2); Phosphatidate cytidylyltransferase 2 (CDS2, O95674); CDP-diacylglycerol--glycerol-3-phosphate 3-phosphatidyltransferase, mitochondrial (PGS1, Q32NB8); Phosphatidylglycerophosphatase and protein-tyrosine phosphatase 1 (PTPMT1, Q8WUK0); Cardiolipin synthase (CRLS1, Q9UJA2); Glycerol-3-phosphate acyltransferase

## Genes in the diagram
GPAM

## Metabolites
CDP-DG(a-15:0/a-25:0); Coenzyme A; Cytidine monophosphate; Cytidine triphosphate; Dihydroxyacetone phosphate; Glycerol 3-phosphate; Hydrogen Ion; Isotridecanoyl-CoA; LysoPA(i-13:0/0:0); NAD; NADH; PG(16:0/16:0); Phosphate; Pyrophosphate; Tetradecanoyl-CoA ; Water

## Reactions among these elements
1. Dihydroxyacetone phosphate + NADH => Glycerol 3-phosphate + NAD; catalysed by Glycerol-3-phosphate dehydrogenase [NAD(+)], cytoplasmic (GPD1)
2. Isotridecanoyl-CoA + Glycerol 3-phosphate => Coenzyme A + LysoPA(i-13:0/0:0); catalysed by Glycerol-3-phosphate acyltransferase (GPAM)

## References
PMID 16678169, PMID 21173190, PMID 22409430, PMID 16460752, PMID 24549054, PMID 7772607, PMID 14702039, PMID 17974005